Purine catabolism in Bacillus thuringiensis serovar huazhongensis BGSC 4BD1
Subsystem of AGORA2 Bacillus thuringiensis serovar huazhongensis BGSC 4BD1, a genome-scale metabolic model of Bacillus thuringiensis serovar huazhongensis BGSC 4BD1, version 2.01. It holds 9 reactions and 15 genes.

1. 5aizc decarboxylase, EC 4.1.1.21
   5-amino-1-(5-phospho-D-ribosyl)imidazole-4-carboxylate + H+ → 5-amino-1-(5-phospho-D-ribosyl)imidazole + CO2  (cytosol)
   Genes: (BTHUR0011_RS01395 and BTHUR0011_RS01390) or BTHUR0011_RS01395 or BTHUR0011_RS01390

2. adenosine hydrolase, EC 3.2.2.8
   Adenosine + H2O → Adenine + D-ribose  (cytosol)
   Genes: BTHUR0011_RS10575 or BTHUR0011_RS23850 or BTHUR0011_RS17030 or BTHUR0011_RS12225 or BTHUR0011_RS13300

3. Purine-Nucleoside Phosphorylase (Deoxyadenosine), EC 2.4.2.1
   2-deoxyadenosine + phosphate ⇌ 2-Deoxy-D-ribose 1-phosphate + Adenine  (cytosol)
   Genes: BTHUR0011_RS19090 or BTHUR0011_RS24720 or BTHUR0011_RS06840

4. Purine-Nucleoside Phosphorylase (Deoxyguanosine), EC 2.4.2.1, 2.4.2.4
   Deoxyguanosine + phosphate ⇌ 2-Deoxy-D-ribose 1-phosphate + Guanine  (cytosol)
   Genes: BTHUR0011_RS24720 or BTHUR0011_RS06840 or BTHUR0011_RS19090

5. Purine-Nucleoside Phosphorylase (Deoxyinosine), EC 2.4.2.1, 2.4.2.4
   Deoxyinosine + phosphate ⇌ 2-Deoxy-D-ribose 1-phosphate + Hypoxanthine  (cytosol)
   Genes: BTHUR0011_RS06840 or BTHUR0011_RS24720 or BTHUR0011_RS19090

6. Purine-Nucleoside Phosphorylase (Inosine), EC 2.4.2.1, 2.4.2.15
   Inosine + phosphate ⇌ Hypoxanthine + alpha-D-Ribose 1-phosphate  (cytosol)
   Genes: BTHUR0011_RS06840 or BTHUR0011_RS24720 or BTHUR0011_RS19090

7. Purine-Nucleoside Phosphorylase (Guanosine), EC 2.4.2.1, 2.4.2.15
   Guanosine + phosphate ⇌ Guanine + alpha-D-Ribose 1-phosphate  (cytosol)
   Genes: BTHUR0011_RS19090 or BTHUR0011_RS24720 or BTHUR0011_RS06840

8. 5-Nucleotidase (IMP), EC 3.1.3.5, 3.1.3.99
   H2O + IMP → Inosine + phosphate  (cytosol)
   Genes: BTHUR0011_RS19020 or BTHUR0011_RS14560

9. xanthine phosphoribosyltransferase, EC 2.4.2.22, 2.4.2.8
   5-Phospho-alpha-D-ribose 1-diphosphate + Xanthine → Diphosphate + Xanthosine 5-phosphate  (cytosol)
   Genes: (BTHUR0011_RS23475 or BTHUR0011_RS00160) or BTHUR0011_RS07355